Organism: Homo sapiens
Category: Metabolite Pathway / Metabolic

## Summary
A triglyceride (TG, triacylglycerol, TAG, or triacylglyceride) is an ester derived from glycerol and three fatty acids. Triglycerides are the main constituents of body fat in humans and other animals, as well as vegetable fat. They are also present in the blood to enable the bidirectional transference of adipose fat and blood glucose from the liver, and are a major component of human skin oils. (Wikipedia) De novo biosynthesis of triglycerides is also known as the phosphatidic acid pathway, and it is mainly associated with the liver and adipose tissue. All membrane-localized enzymes are coloured dark green in the image. First, dihydroxyacetone phosphate (or glycerone phosphate) from glycolysis is used by the cytosolic enzyme glycerol-3-phosphate dehydrogenase [NAD(+)] to synthesize sn-glycerol 3-phosphate. Second, the mitochondrial outer membrane enzyme glycerol-3-phosphate acyltransferase esterifies an acyl-group to the sn-1 position of sn-glycerol 3-phosphate to form 1-acyl-sn-glycerol 3-phosphate (lysophosphatidic acid or LPA). The next three steps are localized to the endoplasmic reticulum membrane. The enzyme 1-acyl-sn-glycerol-3-phosphate acyltransferase converts LPA into phosphatidic acid (1,2-diacyl-sn-glycerol 3-phosphate) by esterifying an acyl-group to the sn-2 position of the glycerol backbone. Next, magnesium-dependent phosphatidate phosphatase catalyzes the conversion of phosphatidic acid into diacylglycerol. Last, the enzyme diacylglycerol O-acyltransferase synthesizes triacylglycerol from diacylglycerol and a fatty acyl-CoA.

## Reactions and transport
1. NADH + Dihydroxyacetone phosphate + Hydrogen Ion => NAD + Glycerol 3-phosphate; enzyme: Glycerol-3-phosphate dehydrogenase [NAD(+)], cytoplasmic (GPD1)
2. Palmitoleyl-CoA + Glycerol 3-phosphate => Coenzyme A + LPA(16:1(9Z)/0:0); enzyme: Glycerol-3-phosphate acyltransferase 1, mitochondrial (GPAM)
3. Eicosapentaenoyl-CoA + LPA(16:1(9Z)/0:0) => Coenzyme A + PA(16:1(9Z)/20:5(5Z,8Z,11Z,14Z,17Z)); enzyme: 1-acyl-sn-glycerol-3-phosphate acyltransferase alpha (AGPAT1)
4. Water + PA(16:1(9Z)/20:5(5Z,8Z,11Z,14Z,17Z)) => DG(16:1(9Z)/20:5(5Z,8Z,11Z,14Z,17Z)/0:0) + Phosphate; enzyme: Phosphatidate phosphatase LPIN1 (LPIN1)
5. DG(16:1(9Z)/20:5(5Z,8Z,11Z,14Z,17Z)/0:0) + Palmitoleyl-CoA => Coenzyme A + TG(16:1(9Z)/20:5(5Z,8Z,11Z,14Z,17Z)/16:1(9Z)); enzyme: Diacylglycerol O-acyltransferase 1 (DGAT1)

## Linked pathways
Glycolysis via Dihydroxyacetone phosphate

## Proteins
Glycerol-3-phosphate acyltransferase 1, mitochondrial (GPAM, Q9HCL2); Glycerol-3-phosphate dehydrogenase [NAD(+)], cytoplasmic (GPD1, P21695); 1-acyl-sn-glycerol-3-phosphate acyltransferase alpha (AGPAT1, Q99943); Diacylglycerol O-acyltransferase 1 (DGAT1, O75907); Phosphatidate phosphatase LPIN1 (LPIN1, Q14693)

## Metabolites
Coenzyme A; DG(16:1(9Z)/20:5(5Z,8Z,11Z,14Z,17Z)/0:0); Dihydroxyacetone phosphate; Eicosapentaenoyl-CoA; Glycerol 3-phosphate; Hydrogen Ion; LPA(16:1(9Z)/0:0); NAD; NADH; PA(16:1(9Z)/20:5(5Z,8Z,11Z,14Z,17Z)); Palmitoleyl-CoA; Phosphate; TG(16:1(9Z)/20:5(5Z,8Z,11Z,14Z,17Z)/16:1(9Z)); Water

## References
PMID 18238778, PMID 21873652, PMID 16214399, PMID 8944226, PMID 24549054, PMID 7772607, PMID 14702039, PMID 17974005

Pathway: De Novo Triacylglycerol Biosynthesis TG(16:1(9Z)/20:5(5Z,8Z,11Z,14Z,17Z)/16:1(9Z)) (SMP0021608, PW022483)